4-chlorocatechol degradation in Diaphorobacter nitroreducens
Subsystem of Diaphorobacter-nitroreducens (paromita98/RECONSTRUCTION-OF-GENOME-SCALE-METABOLIC-MODEL), a genome-scale metabolic model of Diaphorobacter nitroreducens. It holds 24 reactions and 8 genes.

- 2-Chloro-5-oxo-2,5-dihydrofuran-2-acetate ⇌ H+ + 3-Chloro-cis,cis-muconate in the cytosol. 2-Chloro-2,5-dihydro-5-oxofuran-2-acetate lyase (decyclizing) (EC 5.5.1.7), encoded by NZ_CP016278_1_3074505_3073387.
- 3-Chloro-cis,cis-muconate ⇌ 4-Carboxymethylenebut-2-en-4-olide + Cl- in the cytosol. rxn06910 (EC 5.5.1.7), encoded by NZ_CP016278_1_3074505_3073387.
- trans-2-Chlorodienelactone + Cl- ⇌ 2,5-Dichloro-cis,cis-muconate in the cytosol. rxn03693 (EC 5.5.1.7), encoded by NZ_CP016278_1_3074505_3073387.
- 2,3,5-Trichloro-cis,cis-muconate ⇌ Cl- + 2,5-Dichloro-carboxymethylenebut-2-en-4-olide in the cytosol. 2-chloro-2,5-dihydro-5-oxofuran-2-acetate lyase (EC 5.5.1.7), encoded by NZ_CP016278_1_3074505_3073387.
- 2-Chloro-cis,cis-muconate ⇌ Cl- + trans-4-Carboxymethylenebut-2-en-4-olide in the cytosol. 2-chloro-2,5-dihydro-5-oxofuran-2-acetate lyase (decyclizing) (EC 5.5.1.7), encoded by NZ_CP016278_1_3074505_3073387.
- Tetrachloro-cis,cis-muconate ⇌ Cl- + 2,3,5-Trichlorodienelactone in the cytosol. 2,3,5-trichlorodienelactone lyase (decyclizing) (EC 5.5.1.7), encoded by NZ_CP016278_1_3074505_3073387.
- 3,5-Dichloro-2-methylmuconolactone ⇌ H+ + Cl- + 3-Chloro-2-methyldienelactone in the cytosol. chloromuconate cycloisomerase (EC 5.5.1.7), encoded by NZ_CP016278_1_3074505_3073387.
- 3,5-Dichloro-2-methylmuconate ⇌ Cl- + 2-Chloro-5-methyl-cis-dienelactone in the cytosol. chloromuconate cycloisomerase (EC 5.5.1.7), encoded by NZ_CP016278_1_3074505_3073387.
- H2O + 2-Chloro-5-methyl-cis-dienelactone → H+ + 2-Chloro-5-methylmaleylacetate in the cytosol. dienelactone hydrolase (EC 3.1.1.45), encoded by NZ_CP016278_1_86704_87459.
- H2O + 3-Chloro-2-methyldienelactone → H+ + 3-Chloro-2-methylmaleylacetate in the cytosol. dienelactone hydrolase (EC 3.1.1.45), encoded by NZ_CP016278_1_86704_87459.
- H2O + 2,3,5-Trichlorodienelactone → H+ + 2,3,5-Trichloromaleylacetate in the cytosol. 2,3,5-trichlorodienelactone lactonohydrolase (EC 3.1.1.45), encoded by NZ_CP016278_1_86704_87459.
- H2O + trans-4-Carboxymethylenebut-2-en-4-olide → H+ + Maleylacetate in the cytosol. 4-carboxymethylenebut-2-en-4-olide lactonohydrolase (EC 3.1.1.45), encoded by NZ_CP016278_1_86704_87459.
- H+ + NADH + Maleylacetate → NAD + 3-Oxoadipate in the cytosol. 3-oxoadipate:NAD+ oxidoreductase (EC 1.3.1.32), encoded by NZ_CP016278_1_1146172_1147626 or NZ_CP016278_1_1242320_1243795 or NZ_CP016278_1_2094797_2096215 or NZ_CP016278_1_2209637_2208204 or NZ_CP016278_1_470053_468872 or NZ_CP016278_1_747386_745956.
- H+ + NADPH + Maleylacetate → NADP + 3-Oxoadipate in the cytosol. 3-oxoadipate:NADP+ oxidoreductase (EC 1.3.1.32), encoded by NZ_CP016278_1_1146172_1147626 or NZ_CP016278_1_1242320_1243795 or NZ_CP016278_1_2094797_2096215 or NZ_CP016278_1_2209637_2208204 or NZ_CP016278_1_470053_468872 or NZ_CP016278_1_747386_745956.
- H2O + 5-Fluoromuconolactone ⇌ 2 H+ + Maleylacetate + F- in the cytosol. 5-fluoromuconolactone lactonohydrolase (EC 3.1.1.45), encoded by NZ_CP016278_1_86704_87459.
- H2O + 4-Fluoromuconolactone ⇌ 2 H+ + Maleylacetate + F- in the cytosol. 4-fluoromuconolactone lactonohydrolase (EC 3.1.1.45), encoded by NZ_CP016278_1_86704_87459.
- H2O + 2,5-Dichloro-carboxymethylenebut-2-en-4-olide → H+ + 2,5-Dichloro-4-oxohex-2-enedioate in the cytosol. 4-carboxymethylenebut-2-en-4-olide lactonohydrolase (EC 3.1.1.45), encoded by NZ_CP016278_1_86704_87459.
- H2O + 4-Carboxymethylenebut-2-en-4-olide → H+ + Maleylacetate in the cytosol. 4-Carboxymethylenebut-2-en-4-olide lactonohydrolase (EC 3.1.1.45), encoded by NZ_CP016278_1_86704_87459.
- 4-Methylmuconolactone ⇌ H+ + 3-Methyl-cis,cis-muconate in the cytosol. 4-Methylmuconolactone lyase (decyclizing) (EC 5.5.1.1), encoded by NZ_CP016278_1_3074505_3073387.
- H2O + Protoanemonin → H+ + cis-Acetylacrylate in the cytosol. Protoanemonin lactonohydrolase (EC 3.1.1.45), encoded by NZ_CP016278_1_86704_87459.
- H2O + cis-2-Chlorodienelactone → H+ + 2-Chloromaleylacetate in the cytosol. rxn03801 (EC 3.1.1.45), encoded by NZ_CP016278_1_86704_87459.
- H+ + 2-Fluoro-cis,cis-muconate → 5-Fluoromuconolactone in the cytosol. 5-fluoromuconolactone lyase (decyclizing) (EC 5.5.1.7), encoded by NZ_CP016278_1_3074505_3073387.
- H+ + 3,5-Dichloro-2-methylmuconate ⇌ 3,5-Dichloro-2-methylmuconolactone in the cytosol. chloromuconate chloromuconate (EC 5.5.1.7), encoded by NZ_CP016278_1_3074505_3073387.
- H+ + NADH + 5-Methylmaleylacetate → NAD + 2-Methyl-3-oxoadipate in the cytosol. maleylacetate reductase (EC 1.3.1.32), encoded by NZ_CP016278_1_1146172_1147626 or NZ_CP016278_1_1242320_1243795 or NZ_CP016278_1_2094797_2096215 or NZ_CP016278_1_2209637_2208204 or NZ_CP016278_1_470053_468872 or NZ_CP016278_1_747386_745956.

Genes: NZ_CP016278_1_1146172_1147626, NZ_CP016278_1_1242320_1243795, NZ_CP016278_1_2094797_2096215, NZ_CP016278_1_2209637_2208204, NZ_CP016278_1_470053_468872, NZ_CP016278_1_747386_745956, NZ_CP016278_1_86704_87459, NZ_CP016278_1_3074505_3073387